One subsystem of Bifidobacterium_adolescentis (ChildrenGutMicrobialGEMs), a genome-scale metabolic model of Bifidobacterium adolescentis: 3 reactions.

1. Acetyl-CoA:formate C-acetyltransferase, EC 2.3.1.54
   Acetyl-CoA + Formate <-> CoA + Pyruvate  (cytosol)

2. (S)-Lactate:ferricytochrome-c 2-oxidoreductase, EC 1.1.2.3
   L-Lactate + 2 Cytochrome c3+ <-> 2 H+ + Pyruvate + 2 Cytochrome c2+  (cytosol)

3. Orthophosphate:oxaloacetate carboxyl-lyase (phosphorylating), EC 4.1.1.31
   2 H+ + Phosphate + Oxaloacetate <-> CO2 + H2O + Phosphoenolpyruvate  (cytosol)

Subsystem: Pyruvate metabolism